One subsystem of Path2Models BMID000000141209, a genome-scale metabolic model of Streptococcus gallolyticus (strain ATCC BAA-2069): 2 reactions and 2 genes.
The model assigns no subsystems; reactions are grouped by the KEGG pathway of their KEGG reaction, so a group may be only a fragment of its pathway. Arrows are two-way because the pipeline did not curate directions.

reaction | equation | compartment | EC | gene rule | PMID
acetaldehyde:NAD+ oxidoreductase (CoA-acetylating) | H(+) + NADH(2-) + acetyl-CoA(4-) <-> CoA + acetaldehyde + NAD(+) | intracellular | 1.2.1.10 | SGGBAA2069_c02350 | -
2-Hydroxy-5-methyl-cis,cis-muconate 2-Oxo-5-methyl-cis-muconate isomerase | 2-Hydroxy-5-methyl-cis,cis-muconate <-> 5-methyl-2-oxo-3-hexene-1,6-dioate | intracellular | 5.3.2.- | SGGBAA2069_c10080 | -

Subsystem: Xylene degradation